iCN718 strain model 470.2675: GLY transport
Organism: Acinetobacter baumannii strain 470.2675
3 reactions.

- ATP C10H12N5O13P3 [cytosol] + Glycine [extracellular space] + H2O [cytosol] => ADP C10H12N5O10P2 [cytosol] + Glycine [cytosol] + H+ [cytosol] + Phosphate [cytosol]. Glycine transport via ABC system, no gene assigned.
- Glycine [extracellular space] + H+ [extracellular space] => Glycine [cytosol] + H+ [cytosol]. Glycine reversible transport via proton symport, no gene assigned.
- Glycine [extracellular space] + Sodium [extracellular space] => Glycine [cytosol] + Sodium [cytosol]. Glycine transport via sodium symport, no gene assigned.